N-acetylneuraminate and N-acetylmannosamine degradation I in an organism or community that the file does not name
Subsystem of GCA_001077535.2 (dienerlab/2026_strain_course), a genome-scale metabolic model of an organism or community that the file does not name. It holds 5 reactions and 2 genes.

1. N-Acetylneuraminate pyruvate-lyase (N-acetyl-D-mannosamine-forming), EC 4.1.3.3
   Neu5Ac <=> Pyruvate + N-Acetyl-D-mannosamine  (cytosol)
   Genes: CP011968_1_2190

2. N-Acetylneuraminate pyruvate-lyase (N-acetyl-D-mannosamine-forming), EC 4.1.3.3
   5-acetamido-3,5-dideoxy-D-glycero-alpha-D-galacto-non-2-ulopyranosonate <=> Pyruvate + N-Acetyl-D-mannosamine  (cytosol)
   Genes: CP011968_1_2190

3. N-Acetylneuraminate pyruvate-lyase (N-acetyl-D-mannosamine-forming), EC 4.1.3.3
   5-acetamido-3,5-dideoxy-D-glycero-beta-D-galacto-non-2-ulopyranosonate <=> Pyruvate + N-Acetyl-D-mannosamine  (cytosol)
   Genes: CP011968_1_2190

4. N-Acetyl-D-glucosamine 6-phosphate 2-epimerase, EC 5.1.3.9
   N-Acetyl-D-glucosamine 6-phosphate <=> N-Acetylmannosamine 6-phosphate  (cytosol)
   Genes: CP011968_1_2191

5. N-Acyl-D-glucosamine 6-phosphate 2-epimerase, EC 5.1.3.9
   N-Acyl-D-mannosamine 6-phosphate <=> N-Acyl-D-glucosamine 6-phosphate  (cytosol)
   Genes: CP011968_1_2191